Reactions with no subsystem in Caldicellulosiruptor lactoaceticus 6A (part 1 of 3)
Subsystem of Path2Models BMID000000141903, a genome-scale metabolic model of Caldicellulosiruptor lactoaceticus 6A. It holds 418 reactions and 254 genes.

1. R07462, EC 2.7.7.73
   C15814 ⇌ C15815  (intracellular)
   Genes: Calla_2033

2. R07465
   2-iminoacetate + C15815 + L-tyrosine zwitterion ⇌ 4-methyl-5-(2-phosphonatooxyethyl)thiazole(2-)  (intracellular)
   Genes: Calla_2035

3. R07464
   4-methyl-5-(2-phosphonatooxyethyl)thiazole(2-) ⇌ C15815 + 1-deoxy-D-xylulose 5-phosphate(2-) + L-tyrosine zwitterion  (intracellular)
   Genes: Calla_2035 or Calla_2034 or Calla_2181

4. RXN-14007
   1-methylthio-xylulose 5-phosphate: C6H11O7PS + 2 H(+) ⇌ 1-deoxy-D-xylulose 5-phosphate(2-) + methanethiol  (intracellular)

5. O-acetyl-L-homoserine:methanethiol 3-amino-3-carboxypropyltransferase, EC 2.5.1.49, 4.2.99.10
   H(+) + acetate + L-methionine zwitterion ⇌ methanethiol + O-acetyl-L-homoserine zwitterion  (intracellular)
   Genes: MetaCyc_GHP3_548_MONOMER

6. MNXR24802_i, EC 2.8.1.10
   2-iminoacetate + 1-deoxy-D-xylulose 5-phosphate(2-) + a thiocarboxy-adenylated-[ThiS-Protein] ⇌ a ThiS sulfur-carrier protein + 2 H2O + (R,Z)- 2-(2-carboxy-4-methylthiazol-5(2H)-ylidene)ethyl phosphate  (intracellular)

7. MNXR24017_i, EC 2.7.7.73
   diphosphate(3-) + a carboxy-adenylated-[ThiS sulfur-carrier protein] ⇌ a ThiS sulfur-carrier protein + ATP  (intracellular)

8. MNXR62641_i, EC 2.5.1.3
   2 H(+) + 2-Methyl-4-amino-5-hydroxymethylpyrimidine diphosphate + (R,Z)- 2-(2-carboxy-4-methylthiazol-5(2H)-ylidene)ethyl phosphate ⇌ diphosphate(3-) + CO(2) + thiamine(1+) monophosphate(2-)  (intracellular)
   Genes: MetaCyc_GHP3_2078_MONOMER

9. pyruvate:NAD+ 2-oxidoreductase (CoA-acetylating), EC 1.2.1.-, 1.2.1.51, 1.2.4.1, 1.8.1.4, 2.3.1.12
   CoA + pyruvate + NAD(+) ⇌ NADH(2-) + CO(2) + acetyl-CoA(4-)  (intracellular)
   Genes: Calla_1121 or Calla_1122 or Calla_1719 or Calla_1720 or Calla_1721 or Calla_1722 or MetaCyc_GHP3_1853_MONOMER

10. Tetrahydrosarcinapterin + Acetyl-CoA <=> 5-Methyl-H4SPT + CoA + CO, EC 2.3.1.-
   5,6,7,8-tetrahydrosarcinapterin + acetyl-CoA(4-) ⇌ 5-methyltetrahydrosarcinapterin(4-) + CoA + carbon monoxide(1+)  (intracellular)
   Genes: Calla_2154 or Calla_2155

11. MNXR22522_i
   2 H2O + acetyl-CoA(4-) ⇌ 5 H(+) + CoA + glyoxylate  (intracellular)

12. MNXR62931_i, EC 1.4.3.19
   H(+) + 2-iminoacetate + H2O ⇌ NH4(+) + glyoxylate  (intracellular)

13. pyridoxal 5'-phosphate synthase (glutamine hydrolyzing), EC 4.3.3.6
   H(+) + pyridoxal 5'-phosphate + 4 H2O + phosphate ⇌ NH4(+) + D-glyceraldehyde 3-phosphate + D-ribose 5-phosphate  (intracellular)
   Genes: MetaCyc_GHP3_1575_MONOMER

14. pyridoxal 5'-phosphate synthase (glutamine hydrolyzing), EC 4.3.3.6
   H(+) + pyridoxal 5'-phosphate + 3 H2O + L-glutamate + phosphate ⇌ L-glutamine zwitterion + D-glyceraldehyde 3-phosphate + D-ribose 5-phosphate  (intracellular)
   Genes: MetaCyc_GHP3_1575_MONOMER

15. MNXR63001_i
   L-glutamate + N-acetylglutaminylglutamine amide ⇌ L-glutamine zwitterion + N-acetylglutaminylglutamine  (intracellular)
   Genes: MetaCyc_GHP3_60_MONOMER or MetaCyc_GHP3_1574_MONOMER

16. MNXR63000_i
   H(+) + CoA + H2O + N-acetylglutaminylglutamine ⇌ acetyl-CoA(4-) + 2 L-glutamine zwitterion  (intracellular)

17. MNXR19386_i, EC 2.3.1.180
   CoA + CO(2) + an acetoacetyl-[acp] ⇌ acetyl-CoA(4-) + a malonyl-[acp]  (intracellular)
   Genes: MetaCyc_GHP3_578_MONOMER or MetaCyc_GHP3_582_MONOMER

18. MNXR37315_i, EC 2.3.1.41
   a 3-oxo-cis-Δ7-tetradecenoyl-[acp] + CO(2) + holo-[acyl-carrier protein] ⇌ a cis-Δ5-dodecenoyl-[acp] + a malonyl-[acp]  (intracellular)

19. MNXR24132_i, EC 1.3.1.10
   H(+) + a trans-Δ3-cis-Δ5-dodecenoyl-[acp] + NADPH ⇌ a cis-Δ5-dodecenoyl-[acp] + NADP(+)  (intracellular)

20. reduced-riboflavin:NADP+ oxidoreductase, EC 1.5.1.30, 1.5.1.41
   2 H(+) + riboflavin + NADPH ⇌ H(+) + reduced riboflavin + NADP(+)  (intracellular)
   Genes: MetaCyc_GHP3_2105_MONOMER or MetaCyc_GHP3_2249_MONOMER

21. MNXR22677_i
   H(+) + N-acetyl-L-2-aminoadipate 6-phosphate + NADPH ⇌ N-acetyl-L-2-aminoadipate semialdehyde + NADP(+) + phosphate  (intracellular)
   Genes: MetaCyc_GHP3_509_MONOMER

22. MNXR24381_i, EC 1.3.1.-
   a (1'-hydroxy-3',5'-dioxo-2'-(3''-oxobutanoyl)cyclohexyl)-3,5-dioxohexanethioate-[PKS-acp] + NADPH ⇌ a (1',5'-dihydroxy-3'-oxo-2'-(3''-oxobutanoyl)cyclohexyl)-3,5-dioxohexanethioate-[PKS-acp] + NADP(+)  (intracellular)
   Genes: MetaCyc_GHP3_610_MONOMER or MetaCyc_GHP3_1909_MONOMER or MetaCyc_GHP3_2043_MONOMER

23. MNXR20967_i, EC 1.3.1.10
   H(+) + a trans-Δ3-cis-Δ7-tetradecenoyl-[acp] + NADPH ⇌ a cis-Δ7-tetradecenoyl-[acp] + NADP(+)  (intracellular)

24. MNXR37316_i, EC 2.3.1.41
   a 3-oxo-cis-Δ9-hexadecenoyl-[acp] + CO(2) + holo-[acyl-carrier protein] ⇌ a cis-Δ7-tetradecenoyl-[acp] + a malonyl-[acp]  (intracellular)

25. RXN3O-1803
   a palmitoyl-[acp] + a malonyl-[acp] ⇌ a 3-oxo-stearoyl-[acp] + CO(2) + holo-[acyl-carrier protein]  (intracellular)

26. MNXR63788_i, EC 2.3.1.41
   H(+) + a palmitoyl-[acp] + malonyl-CoA ⇌ a 3-oxo-stearoyl-[acp] + CoA + CO(2)  (intracellular)

27. MNXR23932_i, EC 1.1.1.100
   H(+) + a 3-oxo-stearoyl-[acp] + NADPH ⇌ a (R)-3-hydroxystearoyl-[acp] + NADP(+)  (intracellular)

28. MNXR23933_i, EC 4.2.1.59
   a trans-octadec-2-enoyl-[acp] + H2O ⇌ a (R)-3-hydroxystearoyl-[acp]  (intracellular)

29. MNXR20971_i, EC 1.3.1.10
   H(+) + a trans-Δ3-cis-Δ9-hexadecenoyl-[acp] + NADPH ⇌ NADP(+) + a palmitoleoyl-[acp]  (intracellular)

30. MNXR37888_i, EC 3.1.2.14
   H2O + a palmitoleoyl-[acp] ⇌ H(+) + holo-[acyl-carrier protein] + palmitoleate  (intracellular)

31. acyl-ACP:1-acyl-sn-glycerol-3-phosphate 2-O-acyltransferase, EC 2.3.1.51
   a 1,2-diacylglycerol-3-phosphate + holo-[acyl-carrier protein] ⇌ 1-acyl-sn-glycerol 3-phosphate + acyl-[acyl-carrier protein]  (intracellular)
   Genes: MetaCyc_GHP3_726_MONOMER

32. MNXR63931_i, EC 2.3.1.51
   a 1,2-diacylglycerol-3-phosphate + holo-[acyl-carrier protein] ⇌ 1-acyl-sn-glycerol 3-phosphate + a 2,3,4-saturated fatty acyl-[acp]  (intracellular)

33. acyl-ACP:sn-glycerol-3-phosphate 1-O-acyltransferase, EC 2.3.1.15
   sn-glycerol 3-phosphate(2-) + acyl-[acyl-carrier protein] ⇌ 1-acyl-sn-glycerol 3-phosphate + holo-[acyl-carrier protein]  (intracellular)
   Genes: MetaCyc_GHP3_399_MONOMER or MetaCyc_GHP3_2229_MONOMER

34. MNXR38007_i, EC 2.3.1.51
   1-palmitoyl-sn-glycerol 3-phosphate + a palmitoyl-[acp] ⇌ dipalmitoyl phosphatidate + holo-[acyl-carrier protein]  (intracellular)

35. MNXR63775_i, EC 3.1.2.14
   H2O + a stearoyl-[acp] ⇌ H(+) + stearate + holo-[acyl-carrier protein]  (intracellular)

36. MNXR47463_i, EC 2.3.1.41
   CO(2) + an acetoacetyl-[acp] + holo-[acyl-carrier protein] ⇌ acetyl-[acyl-carrier protein] + a malonyl-[acp]  (intracellular)
   Genes: MetaCyc_GHP3_578_MONOMER or MetaCyc_GHP3_582_MONOMER

37. MNXR36837_i, EC 2.3.1.41
   CO(2) + a 3-oxoacyl-[acp] + holo-[acyl-carrier protein] ⇌ a 2,3,4-saturated fatty acyl-[acp] + a malonyl-[acp]  (intracellular)
   Genes: MetaCyc_GHP3_578_MONOMER or MetaCyc_GHP3_582_MONOMER

38. MNXR20330_i, EC 1.3.1.9
   H(+) + NADH(2-) + a trans-2-enoyl-[acyl-carrier protein] ⇌ a 2,3,4-saturated fatty acyl-[acp] + NAD(+)  (intracellular)

39. MNXR20331_i, EC 1.3.1.10
   H(+) + a trans-2-enoyl-[acyl-carrier protein] + NADPH ⇌ NADP(+) + a 2,3,4-saturated fatty acyl-[acp]  (intracellular)

40. MNXR23894_i
   H(+) + a cis-vaccen-2-enoyl-[acp] + NADPH ⇌ a cis-vaccenoyl-[acp] + NADP(+)  (intracellular)

41. MNXR37890_i, EC 3.1.2.14
   H(+) + cis-vaccenate + holo-[acyl-carrier protein] ⇌ a cis-vaccenoyl-[acp] + H2O  (intracellular)

42. MNXR64075_i, EC 1.1.1.100
   H(+) + a cis,cis-delta11,23-3-oxo-C42:2-[acp] + NADPH ⇌ a cis,cis-delta11,23-3-hydroxyC42:2-[acp] + NADP(+)  (intracellular)
   Genes: MetaCyc_GHP3_580_MONOMER

43. MNXR23874_i, EC 1.1.1.100
   H(+) + NADPH + a 3-oxo-dodecanoyl-[acp] ⇌ a (R)-3-hydroxydodecanoyl-[acp] + NADP(+)  (intracellular)
   Genes: MetaCyc_GHP3_580_MONOMER

44. MNXR23875_i, EC 4.2.1.59
   H2O + a trans dodec-2-enoyl-[acp] ⇌ a (R)-3-hydroxydodecanoyl-[acp]  (intracellular)

45. MNXR64058_i, EC 1.1.1.100
   H(+) + a cis,cis-delta5,17-3-oxo-C36:2-[acp] + NADPH ⇌ a cis,cis-delta5,17-3-hydroxyC36:2[acp] + NADP(+)  (intracellular)
   Genes: MetaCyc_GHP3_580_MONOMER

46. MNXR64025_i, EC 1.1.1.100
   H(+) + a cis,cis-delta17,35-3-oxo-C54:2-[acp] + NADPH ⇌ a cis,cis-delta17,35-3-hydroxyC54:2-[acp] + NADP(+)  (intracellular)
   Genes: MetaCyc_GHP3_580_MONOMER

47. MNXR23871_i, EC 1.1.1.100
   H(+) + NADPH + a 3-oxo-decanoyl-[acp] ⇌ NADP(+) + an (R)-3-hydroxydecanoyl-[acp]  (intracellular)
   Genes: MetaCyc_GHP3_580_MONOMER

48. MNXR20342_i, EC 4.2.1.59
   H2O + a trans-Δ2-decenoyl-[acp] ⇌ an (R)-3-hydroxydecanoyl-[acp]  (intracellular)

49. MNXR64037_i, EC 1.1.1.100
   H(+) + a cis,cis-delta9,21-3-oxo-C40:2-[acp] + NADPH ⇌ a cis,cis-delta9,21-3-hydroxyC40:2-[acp] + NADP(+)  (intracellular)
   Genes: MetaCyc_GHP3_580_MONOMER

50. MNXR23868_i, EC 1.1.1.100
   H(+) + NADPH + a 3-oxo-octanoyl-[acp] ⇌ a (R)-3-hydroxyoctanoyl-[acp] + NADP(+)  (intracellular)
   Genes: MetaCyc_GHP3_580_MONOMER

51. MNXR20007_i, EC 4.2.1.59
   H2O + a trans oct-2-enoyl-[acp] ⇌ a (R)-3-hydroxyoctanoyl-[acp]  (intracellular)

52. MNXR24442_i, EC 1.1.1.100
   NADPH + a 3-oxo-behenoyl-[acp] ⇌ NADP(+) + a (R)-3-hydroxybehenoyl-[acp]  (intracellular)
   Genes: MetaCyc_GHP3_580_MONOMER

53. MNXR64011_i, EC 1.1.1.100
   H(+) + a cis,cis-delta13,31-3-oxo-C50:2-[acp] + NADPH ⇌ a cis,cis-delta13,31-3-hydroxy C50:2-[acp] + NADP(+)  (intracellular)
   Genes: MetaCyc_GHP3_580_MONOMER

54. MNXR24130_i, EC 1.1.1.100
   H(+) + a 3-oxo-cis-Δ5-dodecenoyl-[acp] + NADPH ⇌ a 3R-hydroxy cis Δ5-dodecenoyl-[acp] + NADP(+)  (intracellular)
   Genes: MetaCyc_GHP3_580_MONOMER

55. MNXR24131_i, EC 4.2.1.59
   a trans-Δ3-cis-Δ5-dodecenoyl-[acp] + H2O ⇌ a 3R-hydroxy cis Δ5-dodecenoyl-[acp]  (intracellular)

56. MNXR23878_i, EC 1.1.1.100
   H(+) + NADPH + a 3-oxo-myristoyl-[acp] ⇌ NADP(+) + an (3R)-3-hydroxymyristoyl-[acp]  (intracellular)
   Genes: MetaCyc_GHP3_580_MONOMER

57. MNXR23879_i, EC 4.2.1.59
   H2O + a trans tetradec-2-enoyl-[acp] ⇌ an (3R)-3-hydroxymyristoyl-[acp]  (intracellular)
   Genes: MetaCyc_GHP3_1876_MONOMER

58. MNXR64052_i, EC 1.1.1.100
   H(+) + a cis-delta7-3-oxo-C26:1-[acp] + NADPH ⇌ a cis-delta7-3-hydroxyC26:1-[acp] + NADP(+)  (intracellular)
   Genes: MetaCyc_GHP3_580_MONOMER

59. MNXR3146_i, EC 1.1.1.86
   H(+) + (S)-2-hydroxy-2-ethyl-3-oxobutanoate + NADPH ⇌ (2R,3R)-2,3-dihydroxy-3-methylpentanoate + NADP(+)  (intracellular)
   Genes: MetaCyc_GHP3_1250_MONOMER

60. MNXR64073_i, EC 1.1.1.100
   H(+) + a cis,cis-delta9,27-3-oxo-C46:2-[acp] + NADPH ⇌ a cis,cis-delta9,27-3-hydroxyC46:2-[acp] + NADP(+)  (intracellular)
   Genes: MetaCyc_GHP3_580_MONOMER

61. MNXR64065_i, EC 1.1.1.100
   H(+) + a cis,cis-delta15,27-3-oxo-C46:2-[acp] + NADPH ⇌ a cis,cis-delta15,27-3-hydroxyC46:2-[acp] + NADP(+)  (intracellular)
   Genes: MetaCyc_GHP3_580_MONOMER

62. MNXR64059_i, EC 1.1.1.100
   H(+) + a cis,cis-delta19,37-3-oxo-C56:2-[acp] + NADPH ⇌ a cis,cis-delta19,37-3-hydroxy-C56:2-[acp] + NADP(+)  (intracellular)
   Genes: MetaCyc_GHP3_580_MONOMER

63. MNXR64051_i, EC 1.1.1.100
   H(+) + a cis-delta15-3-oxo-C34:1-[acp] + NADPH ⇌ a cis-delta15-3-hydroxyC34:1-[acp] + NADP(+)  (intracellular)
   Genes: MetaCyc_GHP3_580_MONOMER

64. MNXR64039_i, EC 1.1.1.100
   H(+) + a cis-delta13-3-oxo-C32:1-[acp] + NADPH ⇌ a cis-delta13-3-hydroxyC32:1-[acp] + NADP(+)  (intracellular)
   Genes: MetaCyc_GHP3_580_MONOMER

65. MNXR23888_i, EC 1.1.1.100
   H(+) + a 3-oxo-petroslinoyl-[acp] + NADPH ⇌ a (R)-3-hydroxypetroselinoyl-[acp] + NADP(+)  (intracellular)
   Genes: MetaCyc_GHP3_580_MONOMER

66. MNXR21506_i, EC 1.1.1.100
   H(+) + a 3-oxo-glutaryl-[acp] methyl ester + NADPH ⇌ a 3R-hydroxyglutaryl-[acp] methyl ester + NADP(+)  (intracellular)
   Genes: MetaCyc_GHP3_580_MONOMER

67. MNXR64079_i, EC 1.1.1.100
   H(+) + a cis,cis-delta17,29-3-oxo-C48:2-[acp] + NADPH ⇌ a cis,cis-delta17,29-3-hydroxyC48:2-[acp] + NADP(+)  (intracellular)
   Genes: MetaCyc_GHP3_580_MONOMER

68. MNXR64035_i, EC 1.1.1.100
   H(+) + a cis-delta9-3-oxo-C28:1-[acp] + NADPH ⇌ a cis-delta9-3-hydroxyC28:1-[acp] + NADP(+)  (intracellular)
   Genes: MetaCyc_GHP3_580_MONOMER

69. MNXR64021_i, EC 1.1.1.100
   H(+) + a cis-delta11-3-oxo-C30:1-[acp] + NADPH ⇌ a cis-delta11-3-hydroxyC30:1-[acp] + NADP(+)  (intracellular)
   Genes: MetaCyc_GHP3_580_MONOMER

70. MNXR23882_i, EC 1.1.1.100
   H(+) + NADPH + a 3-oxo-palmitoyl-[acp] ⇌ an (R)-3-hydroxypalmitoyl-[acp] + NADP(+)  (intracellular)
   Genes: MetaCyc_GHP3_580_MONOMER

71. MNXR20008_i, EC 4.2.1.59
   H2O + a trans hexadecenoyl-[acp] ⇌ an (R)-3-hydroxypalmitoyl-[acp]  (intracellular)

72. MNXR64043_i, EC 1.1.1.100
   H(+) + a cis-delta21-3-oxo-C40:1-[acp] + NADPH ⇌ a cis-delta21-3-hydroxyC40:1-[acp] + NADP(+)  (intracellular)
   Genes: MetaCyc_GHP3_580_MONOMER

73. MNXR64012_i, EC 1.1.1.100
   H(+) + a cis-delta19-3-oxo-C38:1-[acp] + NADPH ⇌ a cis-delta19-3-hydroxyC38:1-[acp] + NADP(+)  (intracellular)
   Genes: MetaCyc_GHP3_580_MONOMER

74. MNXR64031_i, EC 1.1.1.100
   H(+) + a cis,cis-delta13,25-3-oxo-C44:2-[acp] + NADPH ⇌ a cis,cis-delta13,25-3-hydroxyC44:2-[acp] + NADP(+)  (intracellular)
   Genes: MetaCyc_GHP3_580_MONOMER

75. MNXR23892_i, EC 1.1.1.100
   H(+) + a 3-oxo-cis-vaccenoyl-[acp] + NADPH ⇌ a (R)-3-hydroxy-cis-vaccenoyl-[acp] + NADP(+)  (intracellular)
   Genes: MetaCyc_GHP3_580_MONOMER

76. MNXR23893_i, EC 4.2.1.59
   a (R)-3-hydroxy-cis-vaccenoyl-[acp] ⇌ a cis-vaccen-2-enoyl-[acp] + H2O  (intracellular)

77. MNXR20965_i, EC 1.1.1.100
   H(+) + a 3-oxo-cis-Δ7-tetradecenoyl-[acp] + NADPH ⇌ a 3R-hydroxy cis Δ7-tetradecenoyl-[acp] + NADP(+)  (intracellular)
   Genes: MetaCyc_GHP3_580_MONOMER

78. MNXR20966_i, EC 4.2.1.59
   a 3R-hydroxy cis Δ7-tetradecenoyl-[acp] ⇌ a trans-Δ3-cis-Δ7-tetradecenoyl-[acp] + H2O  (intracellular)

79. MNXR64091_i, EC 1.1.1.100
   H(+) + a cis,cis-delta19,31-3-oxo-C50:2-[acp] + NADPH ⇌ a cis,cis-delta19,31-3-hydroxyC50:2-[acp] + NADP(+)  (intracellular)
   Genes: MetaCyc_GHP3_580_MONOMER

80. MNXR64085_i, EC 1.1.1.100
   H(+) + a cis,cis-delta11,29-3-oxo-C48:2-[acp] + NADPH ⇌ a cis,cis-delta11,29-3-hydroxy C48:2-[acp] + NADP(+)  (intracellular)
   Genes: MetaCyc_GHP3_580_MONOMER

81. MNXR64074_i, EC 1.1.1.100
   H(+) + a cis,cis-delta21,39-3-oxo-C58:2-[acp] + NADPH ⇌ a cis,cis-delta21,39-3-hydroxyC58:2-[acp] + NADP(+)  (intracellular)
   Genes: MetaCyc_GHP3_580_MONOMER

82. MNXR64040_i, EC 1.1.1.100
   H(+) + a cis,cis-delta7,19-3-oxo-C38:2-[acp] + NADPH ⇌ a cis,cis-delta7,19-3-hydroxyC38:2-[acp] + NADP(+)  (intracellular)
   Genes: MetaCyc_GHP3_580_MONOMER

83. MNXR21510_i, EC 1.1.1.100
   H(+) + a 3-oxo-pimelyl-[acp] methyl ester + NADPH ⇌ a 3R-hydroxypimelyl-[acp] methyl ester + NADP(+)  (intracellular)
   Genes: MetaCyc_GHP3_580_MONOMER

84. MNXR19616_i, EC 1.1.1.100
   H(+) + NADPH + a 3-oxoacyl-[acp] ⇌ NADP(+) + a (3R)-3-hydroxyacyl-[acyl-carrier protein]  (intracellular)
   Genes: MetaCyc_GHP3_580_MONOMER

85. MNXR19611_i, EC 4.2.1.59
   H2O + a trans-2-enoyl-[acyl-carrier protein] ⇌ a (3R)-3-hydroxyacyl-[acyl-carrier protein]  (intracellular)

86. MNXR64024_i, EC 1.1.1.100
   H(+) + a cis,cis-delta5,23-3-oxo-C42:2-[acp] + NADPH ⇌ a cis,cis-delta5,23-3-hydroxyC42:2-[acp] + NADP(+)  (intracellular)
   Genes: MetaCyc_GHP3_580_MONOMER

87. MNXR64017_i, EC 1.1.1.100
   H(+) + a cis,cis-delta15,33-3-oxo-C52:2-[acp] + NADPH ⇌ a cis,cis-delta15,33-3-hydroxy C52:2-[acp] + NADP(+)  (intracellular)
   Genes: MetaCyc_GHP3_580_MONOMER

88. MNXR64080_i, EC 1.1.1.100
   H(+) + a cis-delta5-3-oxo-C24:1-[acp] + NADPH ⇌ a cis-delta5-3-hydroxyC24:1-[acp] + NADP(+)  (intracellular)

89. MNXR64056_i, EC 1.1.1.100
   H(+) + a cis,cis-delta7,25-3-oxo-C44:2-[acp] + NADPH ⇌ a cis,cis-delta7,25-3-hydroxyC44:2-[acp] + NADP(+)  (intracellular)
   Genes: MetaCyc_GHP3_580_MONOMER

90. MNXR62742_i, EC 1.1.1.100
   H(+) + NADPH + a 3-oxo-docosapentaenoyl [acp] ⇌ NADP(+) + 3R-hydroxy-docosapentaenoyl [acp]  (intracellular)

91. MNXR20969_i, EC 1.1.1.100
   H(+) + a 3-oxo-cis-Δ9-hexadecenoyl-[acp] + NADPH ⇌ a 3R-hydroxy cis Δ9-hexadecenoyl-[acp] + NADP(+)  (intracellular)

92. MNXR20970_i, EC 4.2.1.59
   a 3R-hydroxy cis Δ9-hexadecenoyl-[acp] ⇌ a trans-Δ3-cis-Δ9-hexadecenoyl-[acp] + H2O  (intracellular)

93. MNXR23864_i, EC 1.1.1.100
   H(+) + NADPH + a 3-oxo-hexanoyl-[acp] ⇌ an (R)-3-hydroxyhexanoyl-[acp] + NADP(+)  (intracellular)

94. MNXR23865_i, EC 4.2.1.59
   H2O + a trans hex-2-enoyl-[acp] ⇌ an (R)-3-hydroxyhexanoyl-[acp]  (intracellular)

95. MNXR64086_i, EC 1.1.1.100
   H(+) + a cis-delta17-3-oxo-C36:1-[acp] + NADPH ⇌ a cis-delta17-3-hydroxyC36:1-[acp] + NADP(+)  (intracellular)

96. MNXR62733_i, EC 1.1.1.100
   H(+) + NADPH + 3-oxo-eicosatrienoyl-CoA ⇌ NADP(+) + 3-hydroxy-eicosatrienoyl-CoA  (intracellular)
   Genes: MetaCyc_GHP3_580_MONOMER

97. MNXR23861_i, EC 1.1.1.100
   H(+) + NADPH + an acetoacetyl-[acp] ⇌ NADP(+) + a (R)-3-hydroxybutanoyl-[acp]  (intracellular)
   Genes: MetaCyc_GHP3_580_MONOMER

98. MNXR20006_i, EC 4.2.1.59
   H2O + a crotonyl-[acp] ⇌ a (R)-3-hydroxybutanoyl-[acp]  (intracellular)

99. MNXR62989_i, EC 1.1.1.100
   H(+) + NADPH + 3-oxo-docosapentaenoyl-CoA ⇌ NADP(+) + 3-hydroxy-docosapentaenoyl-CoA  (intracellular)
   Genes: MetaCyc_GHP3_580_MONOMER

100. RXN-14014
   (S)-2,3,4,5-tetrahydrodipicolinate(2-) + NADP(+) + H2O ⇌ (4S)-4-hydroxy-2,3,4,5-tetrahydro-(2S)-dipicolinate + NADPH + H(+)  (intracellular)
   Genes: MetaCyc_GHP3_556_MONOMER

101. MNXR5632_i, EC 1.1.1.-, 1.1.1.42
   H(+) + oxalatosuccinate(3-) + NADPH ⇌ D-threo-isocitrate(3-) + NADP(+)  (intracellular)
   Genes: MetaCyc_GHP3_1216_MONOMER

102. MNXR444_i, EC 4.2.1.3
   H2O + cis-aconitate(3-) ⇌ D-threo-isocitrate(3-)  (intracellular)
   Genes: MetaCyc_GHP3_1217_MONOMER

103. RXN-14047
   citrate ⇌ D-threo-isocitrate(3-)  (intracellular)
   Genes: MetaCyc_GHP3_1217_MONOMER

104. MNXR3069_i, EC 1.1.1.42
   D-threo-isocitrate(3-) + NADP(+) ⇌ CO(2) + 2-oxoglutarate + NADPH  (intracellular)
   Genes: MetaCyc_GHP3_1216_MONOMER

105. 2-Oxoglutarate dehydrogenase complex, EC 1.2.1.52, 1.2.4.2, 1.8.1.4, 2.3.1.61
   CoA + 2-oxoglutarate + NAD(+) ⇌ NADH(2-) + CO(2) + succinyl-CoA(5-)  (intracellular)
   Genes: Calla_0513 or Calla_0514 or Calla_0515 or Calla_0516

106. 2-oxoglutarate:[dihydrolipoyllysine-residue succinyltransferase]-lipoyllysine 2-oxidoreductase (decarboxylating, acceptor-succinylating), EC 1.2.4.2
   2 H(+) + 2-oxoglutarate + Enzyme N6-(lipoyl)lysine ⇌ CO(2) + [Dihydrolipoyllysine-residue succinyltransferase] S-succinyldihydrolipoyllysine  (intracellular)
   Genes: Calla_0513 or Calla_0514 or Calla_0515 or Calla_0516

107. RXN-13158.c, EC 1.1.1.85
   NAD(+) + (2R,3S)-3-isopropylmalate(2-) ⇌ NADH(2-) + CO(2) + 4-methyl-2-oxopentanoate  (intracellular)
   Genes: Calla_1870 or MetaCyc_GHP3_1910_MONOMER

108. MNXR61462_i, EC 1.2.2.4
   2 H(+) + 2 ferrocytochrome b-561 + CO(2) ⇌ 2 ferricytochrome b-561 + H2O + carbon monoxide  (intracellular)
   Genes: MetaCyc_GHP3_2200_MONOMER

109. MNXR57132_i, EC 1.2.7.4
   H(+) + CO(2) + reduced ferredoxin ⇌ oxidized ferredoxin + H2O + carbon monoxide  (intracellular)
   Genes: MetaCyc_GHP3_2200_MONOMER

110. MNXR58298_i, EC 1.2.99.2
   H2O + carbon monoxide + an oxidized electron acceptor ⇌ CO(2) + AH2  (intracellular)
   Genes: MetaCyc_GHP3_2200_MONOMER

111. MNXR62000_i
   pyruvate + AH2 ⇌ (S)-lactate + an oxidized electron acceptor  (intracellular)
   Genes: MetaCyc_GHP3_1587_MONOMER

112. MNXR62255_i
   2 H(+) + ascorbate + an oxidized electron acceptor ⇌ AH2 + Ascorbate radical  (intracellular)

113. MNXR63289_i
   H(+) + 2-acetyllactate + an oxidized electron acceptor ⇌ CO(2) + butane-2,3-dione + AH2  (intracellular)

114. ammonia:acceptor oxidoreductase, EC 1.7.99.1
   AH2 + hydroxylamine ⇌ NH4(+) + H2O + an oxidized electron acceptor  (intracellular)
   Genes: MetaCyc_GHP3_594_MONOMER

115. hydrogen:(acceptor) oxidoreductase, EC 1.12.1.2, 1.12.2.1, 1.12.99.6
   AH2 ⇌ an oxidized electron acceptor + H2  (intracellular)

116. MNXR57578_i, EC 4.1.99.19
   2 H(+) + 2-iminoacetate + 5'-deoxyadenosine + L-methionine zwitterion + 4-methylphenol + an oxidized electron acceptor ⇌ S-adenosyl-L-methionine + AH2 + L-tyrosine zwitterion  (intracellular)
   Genes: MetaCyc_GHP3_2080_MONOMER

117. MNXR24116_i
   H(+) + S-adenosyl-L-homocysteine + a [protein]-N5-methyl-L-glutamine ⇌ S-adenosyl-L-methionine + a [protein]-L-glutamine  (intracellular)
   Genes: MetaCyc_GHP3_500_MONOMER

118. MNXR61902_i, EC 3.5.1.44
   H2O + a [protein]-L-glutamine ⇌ NH4(+) + peptidyl-glutamate  (intracellular)
   Genes: MetaCyc_GHP3_1344_MONOMER or MetaCyc_GHP3_2132_MONOMER

119. MNXR62022_i, EC 3.1.1.61
   methanol + peptidyl-glutamate ⇌ a protein-L-glutamate--O5-methyl-ester + H2O  (intracellular)
   Genes: MetaCyc_GHP3_1344_MONOMER or MetaCyc_GHP3_2132_MONOMER

120. MNXR61903_i, EC 2.1.1.80
   S-adenosyl-L-methionine + peptidyl-glutamate ⇌ a protein-L-glutamate--O5-methyl-ester + S-adenosyl-L-homocysteine  (intracellular)
   Genes: MetaCyc_GHP3_1313_MONOMER

121. MNXR49860_i, EC 2.8.1.-
   H(+) + S-adenosyl-L-homocysteine + 5'-deoxyadenosine + L-methionine zwitterion + an unsulfurated sulfur acceptor + 2-methylthio-N-6-isopentyl adenosine-37 tRNA ⇌ 2 S-adenosyl-L-methionine + N-6-isopentyl adenosine-37 tRNA + S-sulfanyl-[acceptor]  (intracellular)
   Genes: MetaCyc_GHP3_888_MONOMER

122. MNXR49618_i
   an L-cysteine desulfurase + S-sulfanyl-[acceptor] ⇌ an [L-cysteine desulfurase]-S-sulfanyl-L-cysteine + a sulfur acceptor  (intracellular)
   Genes: MetaCyc_GHP3_1157_MONOMER

123. MNXR24160_i, EC 2.8.1.7
   L-cysteine zwitterion + an L-cysteine desulfurase ⇌ L-alanine zwitterion + an [L-cysteine desulfurase]-S-sulfanyl-L-cysteine  (intracellular)
   Genes: MetaCyc_GHP3_1157_MONOMER

124. MNXR22265_i
   AMP + an L-cysteine desulfurase + a thiocarboxy-adenylated-[ThiS-Protein] ⇌ an [L-cysteine desulfurase]-S-sulfanyl-L-cysteine + a carboxy-adenylated-[ThiS sulfur-carrier protein]  (intracellular)

125. MNXR24016_i
   a ThiI sulfur-carrier protein + AMP + a thiocarboxy-adenylated-[ThiS-Protein] ⇌ a [ThiI sulfur-carrier protein]-S-sulfanylcysteine + a carboxy-adenylated-[ThiS sulfur-carrier protein]  (intracellular)

126. MNXR49832_i, EC 2.8.1.7
   L-cysteine zwitterion + a [ThiI sulfur-carrier protein]-L-cysteine ⇌ a [ThiI sulfur-carrier protein]-S-sulfanylcysteine + L-alanine zwitterion  (intracellular)
   Genes: MetaCyc_GHP3_1157_MONOMER

127. MNXR62633_i, EC 2.8.1.7
   H(+) + L-cysteine zwitterion + a sulfur acceptor ⇌ L-alanine zwitterion + S-sulfanyl-[acceptor]  (intracellular)
   Genes: MetaCyc_GHP3_1157_MONOMER

128. MNXR24120_i, EC 2.4.99.17
   2 H(+) + an epoxyqueuosine34 in tRNA + adenine + L-methionine zwitterion ⇌ a 7-aminomethyl-7-deazaguanosine34 in tRNA + S-adenosyl-L-methionine  (intracellular)
   Genes: MetaCyc_GHP3_2155_MONOMER

129. MNXR63854_i, EC 2.4.2.29
   7-ammoniomethyl-7-deazaguanine + a guanine34 in tRNA ⇌ a 7-aminomethyl-7-deazaguanosine34 in tRNA + guanine  (intracellular)
   Genes: MetaCyc_GHP3_2075_MONOMER

130. MNXR24172_i, EC 3.2.2.1
   H2O + guanosine ⇌ aldehydo-D-ribose + guanine  (intracellular)

131. MNXR5507_i, EC 3.2.2.-
   H2O + cytidine ⇌ aldehydo-D-ribose + cytosine  (intracellular)

132. MNXR6175_i, EC 3.2.2.3
   H2O + uridine ⇌ uracil + aldehydo-D-ribose  (intracellular)

133. MNXR24255_i
   beta-D-ribose ⇌ aldehydo-D-ribose  (intracellular)

134. MNXR20082_i, EC 3.2.2.7
   H2O + adenosine ⇌ adenine + aldehydo-D-ribose  (intracellular)

135. MNXR20781_i, EC 1.97.1.-
   S-adenosyl-L-methionine + an inactive ribonucleoside triphosphate reductase ⇌ an active ribonucleoside triphosphate reductase + 5'-deoxyadenosine + L-methionine zwitterion  (intracellular)
   Genes: MetaCyc_GHP3_2096_MONOMER

136. MNXR57577_i, EC 4.1.99.17
   3 H(+) + 5'-deoxyadenosine + formate + L-methionine zwitterion + 4-amino-2-methyl-5-phosphonatomethylpyrimidine(2-) + carbon monoxide ⇌ S-adenosyl-L-methionine + 5-amino-1-(5-phosphonato-D-ribosyl)imidazol-3-ium  (intracellular)
   Genes: MetaCyc_GHP3_2077_MONOMER

137. MNXR57541_i, EC 2.1.1.221
   H(+) + S-adenosyl-L-homocysteine + N1-methylguanine9 in tRNA ⇌ guanine9 in tRNA + S-adenosyl-L-methionine  (intracellular)
   Genes: MetaCyc_GHP3_1408_MONOMER

138. MNXR57540_i, EC 2.1.1.228
   H(+) + S-adenosyl-L-homocysteine + N1-methylguanine37 in tRNA ⇌ guanine37 in tRNA + S-adenosyl-L-methionine  (intracellular)
   Genes: MetaCyc_GHP3_1408_MONOMER

139. MNXR21572_i, EC 2.1.1.170
   N7-methylguanine527 in 16S rRNA + S-adenosyl-L-homocysteine ⇌ guanine527 in 16S rRNA + S-adenosyl-L-methionine  (intracellular)
   Genes: MetaCyc_GHP3_2535_MONOMER

140. MNXR49698_i, EC 2.1.1.-
   S-adenosyl-L-homocysteine + a methylated methyl acceptor ⇌ S-adenosyl-L-methionine + a demethylated methyl acceptor  (intracellular)

141. MNXR61744_i, EC 3.4.11.18
   H2O + a protein with N-terminal methionine ⇌ L-methionine zwitterion + a peptide  (intracellular)
   Genes: MetaCyc_GHP3_1169_MONOMER

142. MNXR2930_i, EC 2.1.1.10
   H(+) + 2 L-methionine zwitterion ⇌ S-methyl-L-methionine zwitterion + homocysteine zwitterion  (intracellular)
   Genes: MetaCyc_GHP3_276_MONOMER or MetaCyc_GHP3_2111_MONOMER or MetaCyc_GHP3_2112_MONOMER